AGORA2 Staphylococcus aureus M0580: Tryptophan metabolism
Organism: Staphylococcus aureus M0580
9 reactions and 14 genes.

1. Acetyl Coenzyme A C-Acetyltransferase, EC 2.3.1.9
   2 Acetyl-CoA ⇌ Acetoacetyl-CoA + CoA  (cytosol)
   Genes: (U1Y_RS15965 or U1Y_RS14335 or U1Y_RS14935) or (U1Y_RS15965 or U1Y_RS14935)
   Rhea 21039; KEGG R00238; MetaNetX MNXR95194

2. anthranilate synthase, EC 4.1.3.27
   chorismate + L-glutamine → anthranilate + L-glutamate + H+ + Pyruvate  (cytosol)
   Genes: 1158688.3.454_1.peg or 1158688.3.455_2.peg
   MetaNetX MNXR32743

3. anthranilate phosphoribosyltransferase, EC 2.4.2.18
   anthranilate + 5-Phospho-alpha-D-ribose 1-diphosphate → Diphosphate + N-(5-Phospho-D-ribosyl)anthranilate  (cytosol)
   Genes: 1158688.3.456_5.peg
   MetaNetX MNXR68365

4. phosphoribosylanthranilate isomerase, EC 5.3.1.24
   N-(5-Phospho-D-ribosyl)anthranilate ⇌ 1-(2-Carboxyphenylamino)-1-deoxy-D-ribulose 5-phosphate  (cytosol)
   Genes: 1158688.3.458_6.peg
   MetaNetX MNXR4422

5. indole-3-glycerol-phosphate synthase, EC 4.1.1.48
   1-(2-Carboxyphenylamino)-1-deoxy-D-ribulose 5-phosphate + H+ → C-(3-Indolyl)-glycerol 3-phosphate + CO2 + H2O  (cytosol)
   Genes: 1158688.3.457_9.peg
   MetaNetX MNXR3091

6. tryptophan synthase (indoleglycerol phosphate), EC 4.2.1.20
   C-(3-Indolyl)-glycerol 3-phosphate + L-serine → Glyceraldehyde 3-phosphate + H2O + L-tryptophan  (cytosol)
   Genes: 1158688.3.459_11.peg or 1158688.3.460_10.peg
   MetaNetX MNXR7565

7. (1S,2R)-1-C-(indol-3-yl)glycerol 3-phosphate, EC 4.2.1.20
   C-(3-Indolyl)-glycerol 3-phosphate ⇌ Glyceraldehyde 3-phosphate + Indole  (cytosol)
   Genes: U1Y_RS06330 and U1Y_RS06325
   MetaNetX MNXR9546

8. tryptophan synthase (indole), EC 4.2.1.122, 4.2.1.20
   Indole + L-serine → H2O + L-tryptophan  (cytosol)
   Genes: U1Y_RS06330 and U1Y_RS06325

9. anthranilate synthase 2, EC 4.1.3.27
   chorismate + Ammonium → anthranilate + H2O + H+ + Pyruvate  (cytosol)
   Genes: U1Y_RS06300 and U1Y_RS06305
   MetaNetX MNXR81688

Genes: U1Y_RS15965, U1Y_RS14335, U1Y_RS14935, 1158688.3.456_5.peg, 1158688.3.454_1.peg, 1158688.3.455_2.peg, U1Y_RS06300, U1Y_RS06305, 1158688.3.457_9.peg, 1158688.3.458_6.peg, 1158688.3.459_11.peg, 1158688.3.460_10.peg, U1Y_RS06330, U1Y_RS06325